374_genome (pavan-kumar-s/community_modelling): glycolysis II (from fructose 6-phosphate)
Organism: an organism or community that the file does not name
39 reactions and 11 genes.

1. 2-phospho-D-glycerate hydro-lyase (phosphoenolpyruvate-forming), EC 4.2.1.11
   2-Phospho-D-glycerate ⇌ H2O + Phosphoenolpyruvate  (cytosol)
   Genes: NODE_1_51700_52986

2. ATP:pyruvate 2-O-phosphotransferase, EC 2.7.1.40
   H+ + ADP + Phosphoenolpyruvate → ATP + Pyruvate  (cytosol)
   Genes: NODE_5_44090_45475

3. ATP:pyruvate,water phosphotransferase, EC 2.7.9.2
   H2O + ATP + Pyruvate → 3 H+ + Phosphate + AMP + Phosphoenolpyruvate  (cytosol)

4. GTP:pyruvate 2-O-phosphotransferase, EC 2.7.1.40
   H+ + Phosphoenolpyruvate + GDP → Pyruvate + GTP  (cytosol)
   Genes: NODE_5_44090_45475

5. CTP:pyruvate 2-O-phosphotransferase, EC 2.7.1.40
   H+ + Phosphoenolpyruvate + CDP → Pyruvate + CTP  (cytosol)
   Genes: NODE_5_44090_45475

6. CTP:D-fructose-6-phosphate 1-phosphotransferase, EC 2.7.1.11
   CTP + D-fructose-6-phosphate → H+ + CDP + D-fructose-1,6-bisphosphate  (cytosol)
   Genes: NODE_1_194756_193692

7. D-Fructose-1,6-bisphosphate 1-phosphohydrolase, EC 3.1.3.11
   H2O + D-fructose-1,6-bisphosphate → Phosphate + D-fructose-6-phosphate  (cytosol)
   Genes: NODE_1_583961_582120

8. ATP:D-fructose-6-phosphate 1-phosphotransferase, EC 2.7.1.11
   ATP + D-fructose-6-phosphate → H+ + ADP + D-fructose-1,6-bisphosphate  (cytosol)
   Genes: NODE_1_194756_193692

9. D-fructose-1,6-bisphosphate D-glyceraldehyde-3-phosphate-lyase (glycerone-phosphate-forming), EC 4.1.2.13, 4.1.2.7
   D-fructose-1,6-bisphosphate ⇌ Glycerone-phosphate + Glyceraldehyde3-phosphate  (cytosol)
   Genes: NODE_2_430677_429817

10. D-glyceraldehyde-3-phosphate aldose-ketose-isomerase, EC 5.3.1.1
   Glyceraldehyde3-phosphate ⇌ Glycerone-phosphate  (cytosol)
   Genes: NODE_2_388238_387531

11. Sedoheptulose 1,7-bisphosphate D-glyceraldehyde-3-phosphate-lyase, EC 4.1.2.13, 4.1.2.7
   Sedoheptulose 1,7-bisphosphate ⇌ Glycerone-phosphate + D-Erythrose4-phosphate  (cytosol)
   Genes: NODE_2_430677_429817

12. D-Fructose 1-phosphate D-glyceraldehyde-3-phosphate-lyase, EC 4.1.2.13, 4.1.2.7
   D-fructose-1-phosphate ⇌ Glycerone-phosphate + D-Glyceraldehyde  (cytosol)
   Genes: NODE_2_430677_429817

13. beta-D-fructose-1,6-bisphosphate D-glyceraldehyde-3-phosphate-lyase (glycerone-phosphate-forming), EC 4.1.2.13, 4.1.2.7
   1,6-di-O-phosphonato-beta-D-fructofuranose ⇌ Glycerone-phosphate + Glyceraldehyde3-phosphate  (cytosol)
   Genes: NODE_2_430677_429817

14. D-Glyceraldehyde-3-phosphate:NAD+ oxidoreductase(phosphorylating), EC 1.2.1.12
   Phosphate + NAD + Glyceraldehyde3-phosphate ⇌ H+ + NADH + 1,3-Bisphospho-D-glycerate  (cytosol)
   Genes: NODE_2_390593_389577

15. ATP:3-phospho-D-glycerate 1-phosphotransferase, EC 2.7.2.3
   ATP + 3-Phosphoglycerate ⇌ ADP + 1,3-Bisphospho-D-glycerate  (cytosol)
   Genes: NODE_2_389421_388243

16. UTP:D-fructose-6-phosphate 1-phosphotransferase, EC 2.7.1.11
   UTP + D-fructose-6-phosphate → H+ + UDP + D-fructose-1,6-bisphosphate  (cytosol)
   Genes: NODE_1_194756_193692

17. ITP:D-fructose-6-phosphate 1-phosphotransferase, EC 2.7.1.11
   ITP + D-fructose-6-phosphate → H+ + IDP + D-fructose-1,6-bisphosphate  (cytosol)
   Genes: NODE_1_194756_193692

18. ITP:pyruvate 2-O-phosphotransferase, EC 2.7.1.40
   H+ + Phosphoenolpyruvate + IDP → Pyruvate + ITP  (cytosol)
   Genes: NODE_5_44090_45475

19. ITP:Sedoheptulose 7-phosphate 1-phosphotransferase, EC 2.7.1.11
   ITP + Sedoheptulose7-phosphate → H+ + IDP + Sedoheptulose 1,7-bisphosphate  (cytosol)
   Genes: NODE_1_194756_193692

20. ITP:D-Tagatose 6-phosphate 1-phosphotransferase, EC 2.7.1.11
   ITP + D-Tagatose 6-phosphate → H+ + IDP + D-Tagatose 1,6-biphosphate  (cytosol)
   Genes: NODE_1_194756_193692

21. ITP:D-fructose-6-phosphate 1-phosphotransferase, EC 2.7.1.11
   ITP + 6-O-phosphonato-beta-D-fructofuranose → H+ + IDP + 1,6-di-O-phosphonato-beta-D-fructofuranose  (cytosol)
   Genes: NODE_1_194756_193692

22. beta-D-Fructose 1,6-bisphosphate 1-phosphohydrolase, EC 3.1.3.11
   H2O + 1,6-di-O-phosphonato-beta-D-fructofuranose → Phosphate + 6-O-phosphonato-beta-D-fructofuranose  (cytosol)
   Genes: NODE_1_583961_582120

23. CTP:D-fructose-6-phosphate 1-phosphotransferase, EC 2.7.1.11
   CTP + 6-O-phosphonato-beta-D-fructofuranose → H+ + CDP + 1,6-di-O-phosphonato-beta-D-fructofuranose  (cytosol)
   Genes: NODE_1_194756_193692

24. Fructose-bisphosphatase, EC 3.1.3.11
   H2O + 1,6-di-O-phosphonato-beta-D-fructofuranose → Phosphate + D-fructose-6-phosphate  (cytosol)
   Genes: NODE_1_583961_582120

25. UTP:D-fructose-6-phosphate 1-phosphotransferase, EC 2.7.1.11
   UTP + 6-O-phosphonato-beta-D-fructofuranose → H+ + UDP + 1,6-di-O-phosphonato-beta-D-fructofuranose  (cytosol)
   Genes: NODE_1_194756_193692

26. ATP:D-fructose-6-phosphate 1-phosphotransferase, EC 2.7.1.11
   ATP + 6-O-phosphonato-beta-D-fructofuranose → H+ + ADP + 1,6-di-O-phosphonato-beta-D-fructofuranose  (cytosol)
   Genes: NODE_1_194756_193692

27. CTP:Sedoheptulose 7-phosphate 1-phosphotransferase, EC 2.7.1.11
   CTP + Sedoheptulose7-phosphate → H+ + CDP + Sedoheptulose 1,7-bisphosphate  (cytosol)
   Genes: NODE_1_194756_193692

28. CTP:D-Tagatose 6-phosphate 1-phosphotransferase, EC 2.7.1.11
   CTP + D-Tagatose 6-phosphate → H+ + CDP + D-Tagatose 1,6-biphosphate  (cytosol)
   Genes: NODE_1_194756_193692

29. UTP:pyruvate 2-O-phosphotransferase, EC 2.7.1.40
   H+ + UDP + Phosphoenolpyruvate → Pyruvate + UTP  (cytosol)
   Genes: NODE_5_44090_45475

30. UTP:Sedoheptulose 7-phosphate 1-phosphotransferase, EC 2.7.1.11
   UTP + Sedoheptulose7-phosphate → H+ + UDP + Sedoheptulose 1,7-bisphosphate  (cytosol)
   Genes: NODE_1_194756_193692

31. UTP:D-Tagatose 6-phosphate 1-phosphotransferase, EC 2.7.1.11
   UTP + D-Tagatose 6-phosphate → H+ + UDP + D-Tagatose 1,6-biphosphate  (cytosol)
   Genes: NODE_1_194756_193692

32. dATP:pyruvate 2-O-phosphotransferase, EC 2.7.1.40
   H+ + Phosphoenolpyruvate + dADP → Pyruvate + dATP  (cytosol)
   Genes: NODE_5_44090_45475

33. dGTP:pyruvate 2-O-phosphotransferase, EC 2.7.1.40
   H+ + Phosphoenolpyruvate + dGDP → Pyruvate + dGTP  (cytosol)
   Genes: NODE_5_44090_45475

34. NTP:pyruvate O2-phosphotransferase, EC 2.7.1.40
   H+ + Phosphoenolpyruvate + NDP → Pyruvate + NTP  (cytosol)
   Genes: NODE_5_44090_45475

35. 2,3-bisphospho-D-glycerate 2-phosphohydrolase, EC 5.4.2.11, 3.1.3.13
   H2O + DPG → 2 H+ + Phosphate + 3-Phosphoglycerate  (cytosol)

36. 2-Phospho-D-glycerate 2,3-phosphomutase, EC 5.4.2.12
   2-Phospho-D-glycerate ⇌ 3-Phosphoglycerate  (cytosol)
   Genes: NODE_2_387471_385933

37. ATP:Sedoheptulose 7-phosphate 1-phosphotransferase, EC 2.7.1.11
   ATP + Sedoheptulose7-phosphate → H+ + ADP + Sedoheptulose 1,7-bisphosphate  (cytosol)
   Genes: NODE_1_194756_193692

38. ATP:D-tagatose-6-phosphate 1-phosphotransferase, EC 2.7.1.11
   ATP + D-Tagatose 6-phosphate → H+ + ADP + D-Tagatose 1,6-biphosphate  (cytosol)
   Genes: NODE_1_194756_193692 or NODE_1_137879_138811 or NODE_1_118318_119250

39. 3-Phospho-D-erythronate hydro-lyase, EC 4.2.1.11
   3-Phospho-D-erythronate ⇌ H2O + Phosphoenol-4-deoxy-3-tetrulosonate  (cytosol)
   Genes: NODE_1_51700_52986